The Consensus Genome-Scale Metabolic Model of Yeast (hongzhonglu/digital_cell_course): Transport [c, g]
Organism: Saccharomyces cerevisiae S288C
14 reactions and 2 genes.

1. GDP-mannose antiport
   GDP-alpha-D-mannose [cytoplasm] + GMP [Golgi] → GDP-alpha-D-mannose [Golgi] + GMP [cytoplasm]
   Genes: VRG4
   Evidence: PMID 9395539
   MetaNetX MNXR100090

2. GDP-alpha-D-mannose transport
   GDP-alpha-D-mannose [cytoplasm] ⇌ GDP-alpha-D-mannose [Golgi]
   Genes: VRG4
   MetaNetX MNXR131177

3. GDP transport
   GDP [Golgi] ⇌ GDP [cytoplasm]
   MetaNetX MNXR100096

4. H+ diffusion
   H+ [cytoplasm] ⇌ H+ [Golgi]
   MetaNetX MNXR100765

5. water diffusion
   H2O [cytoplasm] ⇌ H2O [Golgi]
   MetaNetX MNXR98641

6. ceramide transport
   ceramide backbone [Golgi] → ceramide backbone [cytoplasm]
   Note: pseudo-reaction part of the SLIMEr formalism (PR #112); units in mg/gDWh

7. inositol phosphomannosylinositol phosphoceramide transport
   inositol phosphomannosylinositol phosphoceramide backbone [Golgi] → inositol phosphomannosylinositol phosphoceramide backbone [cytoplasm]
   Note: pseudo-reaction part of the SLIMEr formalism (PR #112); units in mg/gDWh

8. inositol-P-ceramide transport
   inositol-P-ceramide backbone [Golgi] → inositol-P-ceramide backbone [cytoplasm]
   Note: pseudo-reaction part of the SLIMEr formalism (PR #112); units in mg/gDWh

9. mannosylinositol phosphorylceramide transport
   mannosylinositol phosphorylceramide backbone [Golgi] → mannosylinositol phosphorylceramide backbone [cytoplasm]
   Note: pseudo-reaction part of the SLIMEr formalism (PR #112); units in mg/gDWh

10. Calcium-transporting ATPase 2 (EC 3.6.3.8) (Golgi Ca(2+)-ATPase)
   H2O [Golgi] + Ca(2+) [cytoplasm] + ATP [Golgi] → H+ [Golgi] + phosphate [Golgi] + Ca(2+) [Golgi] + ADP [Golgi]
   Genes: PMR1
   Note: added after new annotation (PR #142)

11. phosphate transport
   phosphate [cytoplasm] ⇌ phosphate [Golgi]
   MetaNetX MNXR102871
   Note: added after Gapfilling (PR #185); rhea:32823; unknown transporter

12. UDP transport
   UDP [cytoplasm] ⇌ UDP [Golgi]
   MetaNetX MNXR105076
   Note: added after Gapfilling (PR #185); unknown transporter

13. UMP transport
   UMP [cytoplasm] ⇌ UMP [Golgi]
   MetaNetX MNXR105127
   Note: added after Gapfilling (PR #185); rhea:27926; unknown transporter

14. UDP-N-acetyl-alpha-D-glucosamine transport
   UDP-N-acetyl-alpha-D-glucosamine [cytoplasm] ⇌ UDP-N-acetyl-alpha-D-glucosamine [Golgi]
   MetaNetX MNXR105021
   Note: added after Gapfilling (PR #185); seed:rxn09342; unknown transporter